Reactions with no subsystem in Enterobacter cloacae subsp. cloacae NCTC 9394
Subsystem of Path2Models BMID000000142161, a genome-scale metabolic model of Enterobacter cloacae subsp. cloacae NCTC 9394. It holds 20 reactions and 49 genes.

- AH2 + fumarate(2-) ⇌ succinate(2-) + an oxidized electron acceptor in the intracellular. succinate:acceptor oxidoreductase (EC 1.3.99.1), encoded by ENC_20140 or ENC_20150 or ENC_20160 or ENC_20170 or ENC_41960 or ENC_42550 or ENC_42560 or ENC_42570.
- H(+) + thioredoxin + trioxidosulfanidosulfate(1-) + O-acetyl-L-serine zwitterion ⇌ thioredoxin disulfide + acetate + L-cysteine zwitterion + HSO(3)(-) in the intracellular. O3-acetyl-L-serine:thiosulfate 2-amino-2-carboxyethyltransferase (reducing, L-cysteine-forming) (EC 2.5.1.47, 2.5.1.49, 4.2.99.8), encoded by ENC_22970 or ENC_38400.
- citrate ⇌ acetate + oxaloacetate in the intracellular. citrate oxaloacetate-lyase (forming acetate from the pro-S carboxymethyl group of citrate) (EC 4.1.3.6), encoded by ENC_32170 or ENC_32180 or ENC_20180.
- 2 H2O + formaldehyde ⇌ methanol + hydrogen peroxide in the intracellular. methanol:hydrogen-peroxide oxidoreductase (EC 1.11.1.21, 1.11.1.6, 1.11.1.7), encoded by ENC_14320 or ENC_01040.
- C15814 ⇌ C15815 in the intracellular. R07462 (EC 2.7.7.73), encoded by ENC_01310.
- 2-iminoacetate + C15815 + L-tyrosine zwitterion ⇌ 4-methyl-5-(2-phosphonatooxyethyl)thiazole(2-) in the intracellular. R07465, encoded by ENC_01330.
- 4-methyl-5-(2-phosphonatooxyethyl)thiazole(2-) ⇌ C15815 + 1-deoxy-D-xylulose 5-phosphate(2-) + L-tyrosine zwitterion in the intracellular. R07464, encoded by ENC_01330 or ENC_01340.
- H2O + cystathionine ⇌ homocysteine zwitterion + NH4(+) + pyruvate in the intracellular. Cystathionine L-homocysteine-lyase (deaminating) (EC 4.4.1.8), encoded by ENC_12900 or ENC_32460.
- pyruvate + 2-Hydroxyethyl-ThPP ⇌ H(+) + 2-acetyllactate + Thiamine diphosphate in the intracellular. 2-Acetolactate pyruvate-lyase (carboxylating) (EC 2.2.1.6), encoded by ENC_03600 or ENC_03610 or ENC_45900 or ENC_45910 or ENC_47820.
- CoA + pyruvate + NAD(+) ⇌ NADH(2-) + CO(2) + acetyl-CoA(4-) in the intracellular. pyruvate:NAD+ 2-oxidoreductase (CoA-acetylating) (EC 1.2.1.-, 1.2.1.51, 1.2.4.1, 1.8.1.4, 2.3.1.12), encoded by ENC_17810 or ENC_18900 or ENC_33650 or ENC_46270 or ENC_46280 or ENC_46290.
- acetyl-CoA(4-) + Carboxybiotin-carboxyl-carrier protein ⇌ malonyl-CoA(5-) + Holo-[carboxylase] in the intracellular. Acetyl-CoA:carbon-dioxide ligase (ADP-forming) (EC 6.4.1.2), encoded by ENC_35030 or ENC_35050 or ENC_38910 or ENC_47080.
- ATP + bicarbonate + Holo-[carboxylase] ⇌ Carboxybiotin-carboxyl-carrier protein + ADP + phosphate in the intracellular. biotin-carboxyl-carrier-protein:carbon-dioxide ligase (ADP-forming) (EC 6.3.4.14), encoded by ENC_35050 or ENC_35030 or ENC_38910 or ENC_47080.
- CoA + 2-oxoglutarate + NAD(+) ⇌ NADH(2-) + CO(2) + succinyl-CoA(5-) in the intracellular. 2-Oxoglutarate dehydrogenase complex (EC 1.2.1.52, 1.2.4.2, 1.8.1.4, 2.3.1.61), encoded by ENC_20120 or ENC_20130 or ENC_46290.
- 2 H(+) + 2-oxoglutarate + Enzyme N6-(lipoyl)lysine ⇌ CO(2) + [Dihydrolipoyllysine-residue succinyltransferase] S-succinyldihydrolipoyllysine in the intracellular. 2-oxoglutarate:[dihydrolipoyllysine-residue succinyltransferase]-lipoyllysine 2-oxidoreductase (decarboxylating, acceptor-succinylating) (EC 1.2.4.2), encoded by ENC_20120 or ENC_20130 or ENC_46290.
- H(+) + formate ⇌ CO(2) + H2 in the intracellular. R09094, encoded by ENC_00410 or ENC_00420 or ENC_00430 or ENC_00440 or ENC_05080 or ENC_09850 or ENC_09860.
- NAD(+) + (2R,3S)-3-isopropylmalate(2-) ⇌ NADH(2-) + CO(2) + 4-methyl-2-oxopentanoate in the intracellular. RXN-13158.c (EC 1.1.1.85), encoded by ENC_45870.
- 3 H(+) + 2 NADH(2-) + L-histidine zwitterion ⇌ L-histidinol(1+) + H2O + 2 NAD(+) in the intracellular. L-Histidinol:NAD+ oxidoreductase (EC 1.1.1.23), encoded by ENC_41490.
- isocitrate(3-) ⇌ citrate in the intracellular. citrate hydroxymutase (EC 4.2.1.3), encoded by ENC_46340.
- (2S)-2-isopropylmalate(2-) ⇌ (2R,3S)-3-isopropylmalate(2-) in the intracellular. 3-isopropylmalate dehydratase (EC 4.2.1.33), encoded by ENC_45860 or ENC_45850.
- glycine + L-tyrosine zwitterion + L-aspartate(1-) + L-lysinium(1+) + L-threonine zwitterion + L-isoleucine zwitterion + L-leucine zwitterion + L-valine zwitterion + L-argininium(1+) + L-asparagine zwitterion + glutamate(1-) + L-glutamine zwitterion + L-proline + L-histidine zwitterion + L-alanine zwitterion + L-serine + L-cysteine zwitterion + L-methionine zwitterion + L-phenylalanine + L-tryptophan zwitterion + AMP + GMP(3-) + CMP + UMP(2-) + dAMP + dGMP(2-) + dCMP(2-) + dTMP + glycogen + ATP → ADP + phosphate + biomass in the biomass. BIOMASS_REACTION, no gene assigned.

Genes: ENC_20140, ENC_20150, ENC_20160, ENC_20170, ENC_41960, ENC_42550, ENC_42560, ENC_42570, ENC_32170, ENC_32180, ENC_20180, ENC_35050, ENC_35030, ENC_38910, ENC_47080, ENC_22970, ENC_38400, ENC_03600, ENC_03610, ENC_45900, ENC_45910, ENC_47820, ENC_14320, ENC_01040, ENC_01330, ENC_01340, ENC_01310, ENC_12900, ENC_32460, ENC_46340, ENC_17810, ENC_18900, ENC_33650, ENC_46270, ENC_46280, ENC_46290, ENC_20120, ENC_20130, ENC_00410, ENC_00420, ENC_00430, ENC_00440, ENC_05080, ENC_09850, ENC_09860, ENC_45870, ENC_45860, ENC_45850, ENC_41490